One subsystem of SRR9206247.asm1 (Gibbons-Lab/2021_microbiome_course_data), a genome-scale metabolic model of an organism or community that the file does not name: 17 reactions and 13 genes.
The model file names no subsystems; reactions are grouped by the subsystem or pathway that their identifiers have in BiGG, VMH, KEGG or MetaCyc, so a group may be only a fragment of its pathway.

reaction | equation | compartment | EC | gene rule | PMID
Tetrahydrodipicolinate acetyltransferase | Acetyl-CoA + H2O + 2,3,4,5-Tetrahydrodipicolinate ⇌ N Acetyl L 2 amino 6 oxopimelate + Coenzyme A | cytosol | 2.3.1.-, 2.3.1.89 | k141_107_36 or k141_111_49 | -
Acetyl L L diaminopimelate aminotransferase | N Acetyl L 2 amino 6 oxopimelate + L-Glutamate → N6 Acetyl LL 2 6 diaminopimelate + 2-Oxoglutarate | cytosol | - | k141_130_11 | -
N6 acetyl LL 2 6 diaminoheptanedioate amidohydrolase | N6 Acetyl LL 2 6 diaminopimelate + H2O ⇌ LL-2,6-Diaminoheptanedioate + Acetate | cytosol | - | - | -
Histidinol phosphate transaminase | L-Glutamate + 3-(Imidazol-4-yl)-2-oxopropyl phosphate ⇌ 2-Oxoglutarate + L-Histidinol phosphate | cytosol | 2.6.1.9 | k141_127_39 | -
Dihydroxy acid dehydratase  2 3 dihydroxy 3 methylpentanoate | (R)-2,3-Dihydroxy-3-methylpentanoate → R 2 Oxo 3 methylpentanoate + H2O | cytosol | - | k141_174_17 | -
Isoleucine dehydrogenase | H2O + L-Isoleucine + Nicotinamide adenine dinucleotide ⇌ R 2 Oxo 3 methylpentanoate + H+ + Nicotinamide adenine dinucleotide - reduced + Ammonium | cytosol | 1.4.1.20, 1.4.1.9 | - | -
Imidazole glycerol 3 phosphate synthase | L-Glutamine + 5-[(5-phospho-1-deoxyribulos-1-ylamino)methylideneamino]-1-(5-phosphoribosyl)imidazole-4-carboxamide → 5-Amino-1-(5-Phospho-D-ribosyl)imidazole-4-carboxamide + D-erythro-1-(Imidazol-4-yl)glycerol 3-phosphate + L-Glutamate + H+ | cytosol | 2.4.2.-, 4.1.3.- | k141_113_25 or (k141_113_25 and k141_113_27) | -
Imidazolonepropionase | 4-Imidazolone-5-propanoate + H2O → N-Formimidoyl-L-glutamate | cytosol | 3.5.2.7 | k141_189_13 | -
L methionine S oxide reductase  trdrd | L Methionine S oxide + Reduced thioredoxin → H2O + L-Methionine + Oxidized thioredoxin | cytosol | 1.8.4.13, 1.8.4.14 | k141_32_22 | -
L methionine R oxide  H2O2 | Hydrogen peroxide + L-Methionine → H2O + L methionine R oxide | cytosol | - | k141_32_22 | -
L methionine R oxide reductase  trdrd | L methionine R oxide + Reduced thioredoxin → H2O + L-Methionine + Oxidized thioredoxin | cytosol | - | k141_32_22 | -
Phosphoribosyl AMP cyclohydrolase | H2O + 1-(5-Phosphoribosyl)-AMP → 1-(5-Phosphoribosyl)-5-[(5-phosphoribosylamino)methylideneamino]imidazole-4-carboxamide | cytosol | 3.5.4.19 | k141_113_24 | -
5 deoxyribos 5 ylhomocysteinase | H2O + S-Ribosyl-L-homocysteine → L-Homocysteine + D-Ribose | cytosol | 4.4.1.21 | - | -
Sulfinoalanine decarboxylase | L-Cysteate + H+ → CO2 + Taurine | cytosol | 4.1.1.15, 4.1.1.29 | - | -
O succinylhomoserine lyase  methanethiol | Methanethiol + O-Succinyl-L-homoserine → H+ + L-Methionine + Succinate | cytosol | 4.2.99.9 | k141_134_19 | -
Tryptophanase  L cysteine | L-Cysteine + H2O → Hydrogen sulfide + Ammonium + Pyruvate | cytosol | 4.4.1.1, 4.4.1.28, 4.4.1.8 | k141_130_30 | -
2 keto 4 methylthiobutyrate transamination | 2-keto-4-methylthiobutyrate + L-Aspartate → L-Methionine + Oxaloacetate | cytosol | - | k141_183_11 | -

Genes: k141_107_36, k141_111_49, k141_130_11, k141_174_17, k141_127_39, k141_113_25, k141_113_27, k141_189_13, k141_32_22, k141_113_24, k141_134_19, k141_130_30, k141_183_11

Subsystem: Amino acids and related molecules